One subsystem of 272563.120.PATRIC.KEGGprot.bhi (csbl/cdifficile_diet_interactions), a genome-scale metabolic model of an organism or community that the file does not name: 3 reactions and 3 genes.
The model file names no subsystems; reactions are grouped by the subsystem or pathway that their identifiers have in BiGG, VMH, KEGG or MetaCyc, so a group may be only a fragment of its pathway.
The model names genes by KEGG entries, such as pla:Plav_2252. These are probably homologs, not this organism's own genes.

1. 5-fluoromuconolactone lactonohydrolase, EC 3.1.1.45
   5-Fluoromuconolactone + H2O <-> F- + 2 H+ + Maleylacetate  (cytosol)
   Genes: pla:Plav_2252 or mgy:MGMSRv2__3679

2. 4-fluoromuconolactone lactonohydrolase, EC 3.1.1.45
   4-Fluoromuconolactone + H2O <-> 2 H+ + F- + Maleylacetate  (cytosol)
   Genes: pla:Plav_2252 or mgy:MGMSRv2__3679

3. 4-fluoromuconolactone lyase (decyclizing), EC 5.5.1.1
   4-Fluoromuconolactone -> 3-Fluoro-cis,cis-muconate + H+  (cytosol)
   Genes: bkw:BkAM31D_16425

Genes: pla:Plav_2252, mgy:MGMSRv2__3679, bkw:BkAM31D_16425

Subsystem: Fluorobenzoate degradation